One subsystem of Mus musculus (SchroederLabWSU/ecMMU1868-TPS), a genome-scale metabolic model of Mus musculus: 263 reactions and 13 genes (part 2 of 2).

134. Bile acid intracellular transport
   Glycochenodeoxycholate [peroxisome] -> Glycochenodeoxycholate [cytoplasm]
   MetaNetX MNXR97264

135. Bile acid intracellular transport (reversible)
   Glycochenodeoxycholate [cytoplasm] -> Glycochenodeoxycholate [peroxisome]
   MetaNetX MNXR97264

136. Ethanol transport via diffusion, glyoxysome
   Ethanol [cytoplasm] -> Ethanol [peroxisome]
   Rhea 35267, 35268; MetaNetX MNXR97980

137. Ethanol transport via diffusion, glyoxysome (reversible)
   Ethanol [peroxisome] -> Ethanol [cytoplasm]
   Rhea 35267, 35268; MetaNetX MNXR97980

138. Fatty acyl-CoA peroxisomal transport via ABC system (16:0)
   ATP [cytoplasm] + H2O [cytoplasm] + Palmitoyl Coenzyme A (N-C16:0 Coenzyme A) [cytoplasm] + 0.0505302 prot_P48410 [cytoplasm] -> ADP [cytoplasm] + H+ [cytoplasm] + Orthophosphate [cytoplasm] + Palmitoyl Coenzyme A (N-C16:0 Coenzyme A) [peroxisome]
   Genes: Abcd1
   MetaNetX MNXR99100

139. Fatty acid intracellular transport (reversible)
   Palmitoyl Coenzyme A (N-C16:0 Coenzyme A) [peroxisome] -> Palmitoyl Coenzyme A (N-C16:0 Coenzyme A) [cytoplasm]
   MetaNetX MNXR103046

140. Fatty acid intracellular transport
   Palmitoyl Coenzyme A (N-C16:0 Coenzyme A) [cytoplasm] -> Palmitoyl Coenzyme A (N-C16:0 Coenzyme A) [peroxisome]
   MetaNetX MNXR103046

141. Fatty acid peroxisomal transport
   Hexadecanoate (N-C16:0) [peroxisome] -> Hexadecanoate (N-C16:0) [cytoplasm]
   Rhea 45256, 45257; MetaNetX MNXR99101

142. ATP-binding Cassette (ABC) TCDB:3.A.1.203.3
   ATP [cytoplasm] + H2O [cytoplasm] + Hexadecanoate (N-C16:0) [cytoplasm] + 10.3905 prot_P48410 [cytoplasm] -> ADP [cytoplasm] + H+ [cytoplasm] + Hexadecanoate (N-C16:0) [peroxisome] + Orthophosphate [cytoplasm]
   Genes: Abcd1
   MetaNetX MNXR105487

143. Formyl coa transport
   Formyl Coenzyme A [peroxisome] -> Formyl Coenzyme A [cytoplasm]
   MetaNetX MNXR99619

144. Formyl coa transport (reversible)
   Formyl Coenzyme A [cytoplasm] -> Formyl Coenzyme A [peroxisome]
   MetaNetX MNXR99619

145. Lipid, flip-flop intracellular transport
   Farnesyl Diphosphate [peroxisome] -> Farnesyl Diphosphate [cytoplasm]
   MetaNetX MNXR99646

146. Lipid, flip-flop intracellular transport (reversible)
   Farnesyl Diphosphate [cytoplasm] -> Farnesyl Diphosphate [peroxisome]
   MetaNetX MNXR99646

147. Lipid, flip-flop intracellular transport
   Farnesyl Diphosphate [peroxisome] -> Farnesyl Diphosphate [endoplasmic_reticulum]
   MetaNetX MNXR99646

148. Lipid, flip-flop intracellular transport (reversible)
   Farnesyl Diphosphate [endoplasmic_reticulum] -> Farnesyl Diphosphate [peroxisome]
   MetaNetX MNXR99646

149. Bile acid intracellular transport
   Glycocholate [peroxisome] -> Glycocholate [cytoplasm]
   MetaNetX MNXR100073

150. Bile acid intracellular transport (reversible)
   Glycocholate [cytoplasm] -> Glycocholate [peroxisome]
   MetaNetX MNXR100073

151. Glyoxylate transport  peroxisomal
   Glyoxylate [cytoplasm] -> Glyoxylate [peroxisome]
   Rhea 29723, 29724; MetaNetX MNXR100306

152. Glyoxylate transport  peroxisomal (reversible)
   Glyoxylate [peroxisome] -> Glyoxylate [cytoplasm]
   Rhea 29723, 29724; MetaNetX MNXR100306

153. Glycerol phopshate free diffusion
   Glycerol 3-Phosphate [peroxisome] -> Glycerol 3-Phosphate [cytoplasm]
   Rhea 34967, 34968; MetaNetX MNXR100308

154. Glycerol phopshate free diffusion (reversible)
   Glycerol 3-Phosphate [cytoplasm] -> Glycerol 3-Phosphate [peroxisome]
   Rhea 34967, 34968; MetaNetX MNXR100308

155. Glycine passive transport to peroxisome
   Glycine [cytoplasm] -> Glycine [peroxisome]
   MetaNetX MNXR100371

156. Glycine passive transport to peroxisome (reversible)
   Glycine [peroxisome] -> Glycine [cytoplasm]
   MetaNetX MNXR100371

157. Hdd2coa intracellular transport
   Trans-Hexadec-2-Enoyl Coenzyme A [cytoplasm] -> Trans-Hexadec-2-Enoyl Coenzyme A [peroxisome]
   MetaNetX MNXR100584

158. Hdd2coa intracellular transport (reversible)
   Trans-Hexadec-2-Enoyl Coenzyme A [peroxisome] -> Trans-Hexadec-2-Enoyl Coenzyme A [cytoplasm]
   MetaNetX MNXR100584

159. Fatty acid intracellular transport
   Hexacosanoyl Coenzyme A [cytoplasm] -> Hexacosanoyl Coenzyme A [peroxisome]
   MetaNetX MNXR100615

160. Fatty acid intracellular transport (reversible)
   Hexacosanoyl Coenzyme A [peroxisome] -> Hexacosanoyl Coenzyme A [cytoplasm]
   MetaNetX MNXR100615

161. Hydroxymethylglutaryl-CoA reversible peroxisomal transport
   Hydroxymethylglutaryl Coenzyme A [cytoplasm] -> Hydroxymethylglutaryl Coenzyme A [peroxisome]
   MetaNetX MNXR100661

162. Hydroxymethylglutaryl-CoA reversible peroxisomal transport (reversible)
   Hydroxymethylglutaryl Coenzyme A [peroxisome] -> Hydroxymethylglutaryl Coenzyme A [cytoplasm]
   MetaNetX MNXR100661

163. HMR 1104
   Leukotriene B4 [cytoplasm] -> Leukotriene B4 [peroxisome]

164. HMR 1104 (reversible)
   Leukotriene B4 [peroxisome] -> Leukotriene B4 [cytoplasm]

165. HMR 1135
   W-Carboxy Leukotriene B4 [cytoplasm] -> W-Carboxy Leukotriene B4 [peroxisome]

166. HMR 1135 (reversible)
   W-Carboxy Leukotriene B4 [peroxisome] -> W-Carboxy Leukotriene B4 [cytoplasm]

167. HMR 1242
   20-COOH-10,11-Dihydro-Leukotriene B4 [cytoplasm] -> 20-COOH-10,11-Dihydro-Leukotriene B4 [peroxisome]

168. HMR 1242 (reversible)
   20-COOH-10,11-Dihydro-Leukotriene B4 [peroxisome] -> 20-COOH-10,11-Dihydro-Leukotriene B4 [cytoplasm]

169. HMR 1283
   10,11-Dihydro-12-Epi-Leukotriene B4 [cytoplasm] -> 10,11-Dihydro-12-Epi-Leukotriene B4 [peroxisome]

170. HMR 1283 (reversible)
   10,11-Dihydro-12-Epi-Leukotriene B4 [peroxisome] -> 10,11-Dihydro-12-Epi-Leukotriene B4 [cytoplasm]

171. HMR 1623
   3Alpha,7Alpha,12Alpha-Trihydroxy-5Beta-Cholestanoate [cytoplasm] -> 3Alpha,7Alpha,12Alpha-Trihydroxy-5Beta-Cholestanoate [peroxisome]

172. HMR 1623 (reversible)
   3Alpha,7Alpha,12Alpha-Trihydroxy-5Beta-Cholestanoate [peroxisome] -> 3Alpha,7Alpha,12Alpha-Trihydroxy-5Beta-Cholestanoate [cytoplasm]

173. ATP-binding Cassette (ABC) TCDB:3.A.1.203.1
   ATP [cytoplasm] + H2O [cytoplasm] + 140.424 prot_P55096 [cytoplasm] + 3Alpha,7Alpha,12Alpha-Trihydroxy-5Beta-Cholestanoate [cytoplasm] -> ADP [cytoplasm] + H+ [cytoplasm] + Orthophosphate [cytoplasm] + 3Alpha,7Alpha,12Alpha-Trihydroxy-5Beta-Cholestanoate [peroxisome]
   Genes: Abcd3
   MetaNetX MNXR106326

174. Lipid, flip-flop intracellular transport (reversible)
   3Alpha,7Alpha,12Alpha-Trihydroxy-5Beta-Cholestanoate [peroxisome] -> 3Alpha,7Alpha,12Alpha-Trihydroxy-5Beta-Cholestanoate [mitochondrion]
   MetaNetX MNXR104803

175. Lipid, flip-flop intracellular transport
   3Alpha,7Alpha,12Alpha-Trihydroxy-5Beta-Cholestanoate [mitochondrion] -> 3Alpha,7Alpha,12Alpha-Trihydroxy-5Beta-Cholestanoate [peroxisome]
   MetaNetX MNXR104803

176. HMR 3018
   Tricosanoyl Coenzyme A [cytoplasm] + 7.6322 prot_P48410 [cytoplasm] -> Tricosanoyl Coenzyme A [peroxisome]
   Genes: Abcd1

177. HMR 3018 (reversible)
   Tricosanoyl Coenzyme A [peroxisome] + 7.6322 prot_P48410 [cytoplasm] -> Tricosanoyl Coenzyme A [cytoplasm]
   Genes: Abcd1

178. HMR 3021
   12Z,15Z,18Z,21Z-Tetracosatetraenoyl Coenzyme A [cytoplasm] + 0.0505302 prot_P48410 [cytoplasm] -> 12Z,15Z,18Z,21Z-Tetracosatetraenoyl Coenzyme A [peroxisome]
   Genes: Abcd1

179. HMR 3021 (reversible)
   12Z,15Z,18Z,21Z-Tetracosatetraenoyl Coenzyme A [peroxisome] + 0.0505302 prot_P48410 [cytoplasm] -> 12Z,15Z,18Z,21Z-Tetracosatetraenoyl Coenzyme A [cytoplasm]
   Genes: Abcd1

180. HMR 3106
   Acetyl Coenzyme A [cytoplasm] -> Acetyl Coenzyme A [peroxisome]

181. HMR 3106 (reversible)
   Acetyl Coenzyme A [peroxisome] -> Acetyl Coenzyme A [cytoplasm]

182. HMR 3867
   Formaldehyde [cytoplasm] -> Formaldehyde [peroxisome]

183. HMR 3867 (reversible)
   Formaldehyde [peroxisome] -> Formaldehyde [cytoplasm]

184. HMR 4790
   L-Alanine [cytoplasm] -> L-Alanine [peroxisome]

185. HMR 4790 (reversible)
   L-Alanine [peroxisome] -> L-Alanine [cytoplasm]

186. HMR 9179
   D-Ornithine [cytoplasm] -> D-Ornithine [peroxisome]

187. HMR 9179 (reversible)
   D-Ornithine [peroxisome] -> D-Ornithine [cytoplasm]

188. Transport of Ornithine, Peroxisomal (reversible)
   H+ [peroxisome] + D-Ornithine [cytoplasm] -> H+ [cytoplasm] + D-Ornithine [peroxisome]

189. Transport of Ornithine, Peroxisomal
   H+ [cytoplasm] + D-Ornithine [peroxisome] -> H+ [peroxisome] + D-Ornithine [cytoplasm]

190. HMR 9680
   Oxaloacetate [peroxisome] -> Oxaloacetate [cytoplasm]

191. HMR 9680 (reversible)
   Oxaloacetate [cytoplasm] -> Oxaloacetate [peroxisome]

192. Hydroxypyruate transport, peroxisomal
   3-Hydroxypyruvate [cytoplasm] -> 3-Hydroxypyruvate [peroxisome]
   MetaNetX MNXR100702

193. Hydroxypyruate transport, peroxisomal (reversible)
   3-Hydroxypyruvate [peroxisome] -> 3-Hydroxypyruvate [cytoplasm]
   MetaNetX MNXR100702

194. Transport of Hexanoate (N-C6:0), Peroxisome
   Hexanoate (N-C6:0) [peroxisome] -> Hexanoate (N-C6:0) [cytoplasm]

195. Transport of Hexanoate (N-C6:0), Peroxisome (reversible)
   Hexanoate (N-C6:0) [cytoplasm] -> Hexanoate (N-C6:0) [peroxisome]

196. Isopentenyl diphosphate transport (peroxisome)
   Isopentenyl Diphosphate [peroxisome] -> Isopentenyl Diphosphate [cytoplasm]
   MetaNetX MNXR100876

197. Isopentenyl diphosphate transport (peroxisome) (reversible)
   Isopentenyl Diphosphate [cytoplasm] -> Isopentenyl Diphosphate [peroxisome]
   MetaNetX MNXR100876

198. Lactate transport
   (S)-Lactate [peroxisome] -> (S)-Lactate [cytoplasm]
   Rhea 34987, 34988; MetaNetX MNXR100999

199. Major Facilitator(MFS) TCDB:2.A.1.13.1 (reversible)
   H+ [cytoplasm] + (S)-Lactate [cytoplasm] + 7.94266 prot_P53986 [cytoplasm] -> H+ [peroxisome] + (S)-Lactate [peroxisome]
   Genes: Slc16a1
   Rhea 29415, 29416; MetaNetX MNXR101277

200. Major Facilitator(MFS) TCDB:2.A.1.13.1
   H+ [peroxisome] + (S)-Lactate [peroxisome] + 7.94266 prot_P53986 [cytoplasm] -> H+ [cytoplasm] + (S)-Lactate [cytoplasm]
   Genes: Slc16a1
   Rhea 29415, 29416; MetaNetX MNXR101277

201. Transport of Lignocericyl Coenzyme A from Cytosol to Peroxisome.
   ATP [cytoplasm] + H2O [cytoplasm] + 0.0505302 prot_P48410 [cytoplasm] + 0.0159321 prot_Q3UYE0 [cytoplasm] + Tetracosanoyl Coenzyme A [cytoplasm] -> ADP [cytoplasm] + H+ [cytoplasm] + Orthophosphate [cytoplasm] + Tetracosanoyl Coenzyme A [peroxisome]
   Genes: Abcd1 and Abcd2

202. Fatty acid intracellular transport (reversible)
   Tetracosanoyl Coenzyme A [peroxisome] -> Tetracosanoyl Coenzyme A [cytoplasm]
   MetaNetX MNXR104969

203. Fatty acid intracellular transport
   Tetracosanoyl Coenzyme A [cytoplasm] -> Tetracosanoyl Coenzyme A [peroxisome]
   MetaNetX MNXR104969

204. Transport of L-Pipecolic Acid by Sodium Symport, Intracellular
   L-Pipecolic Acid [cytoplasm] + Sodium [cytoplasm] -> L-Pipecolic Acid [peroxisome] + Sodium [peroxisome]

205. Transport of L-Pipecolic Acid by Sodium Symport, Intracellular (reversible)
   L-Pipecolic Acid [peroxisome] + Sodium [peroxisome] -> L-Pipecolic Acid [cytoplasm] + Sodium [cytoplasm]

206. Transport reaction for malate
   (S)-Malate [peroxisome] -> (S)-Malate [cytoplasm]
   MetaNetX MNXR101367

207. Transport reaction for malate (reversible)
   (S)-Malate [cytoplasm] -> (S)-Malate [peroxisome]
   MetaNetX MNXR101367

208. Fatty acid intracellular transport
   Cis-15-Tetracosenoyl Coenzyme A [cytoplasm] -> Cis-15-Tetracosenoyl Coenzyme A [peroxisome]
   MetaNetX MNXR102020

209. Fatty acid intracellular transport (reversible)
   Cis-15-Tetracosenoyl Coenzyme A [peroxisome] -> Cis-15-Tetracosenoyl Coenzyme A [cytoplasm]
   MetaNetX MNXR102020

210. Transport of nervonylcoa into peroxisomes
   ATP [cytoplasm] + H2O [cytoplasm] + Cis-15-Tetracosenoyl Coenzyme A [cytoplasm] + 0.0505302 prot_P48410 [cytoplasm] + 0.0159321 prot_Q3UYE0 [cytoplasm] -> ADP [cytoplasm] + H+ [cytoplasm] + Cis-15-Tetracosenoyl Coenzyme A [peroxisome] + Orthophosphate [cytoplasm]
   Genes: Abcd1 and Abcd2
   MetaNetX MNXR102021

211. Superoxide anion transport via diffusion (peroxisome)
   Superoxide [cytoplasm] -> Superoxide [peroxisome]
   MetaNetX MNXR102089

212. Superoxide anion transport via diffusion (peroxisome) (reversible)
   Superoxide [peroxisome] -> Superoxide [cytoplasm]
   MetaNetX MNXR102089

213. Fatty acid intracellular transport
   Octanoyl Coenzyme A (N-C8:0 Coenzyme A) [cytoplasm] -> Octanoyl Coenzyme A (N-C8:0 Coenzyme A) [peroxisome]
   MetaNetX MNXR102138

214. Fatty acid intracellular transport (reversible)
   Octanoyl Coenzyme A (N-C8:0 Coenzyme A) [peroxisome] -> Octanoyl Coenzyme A (N-C8:0 Coenzyme A) [cytoplasm]
   MetaNetX MNXR102138

215. Fatty acid intracellular transport
   Octadecenoyl Coenzyme A (N-C18:1 Coenzyme A) [cytoplasm] -> Octadecenoyl Coenzyme A (N-C18:1 Coenzyme A) [peroxisome]
   MetaNetX MNXR102156

216. Fatty acid intracellular transport (reversible)
   Octadecenoyl Coenzyme A (N-C18:1 Coenzyme A) [peroxisome] -> Octadecenoyl Coenzyme A (N-C18:1 Coenzyme A) [cytoplasm]
   MetaNetX MNXR102156

217. Pristanal peroxisomal transport
   Pristanal [peroxisome] -> Pristanal [cytoplasm]
   MetaNetX MNXR103182

218. Pristanal peroxisomal transport (reversible)
   Pristanal [cytoplasm] -> Pristanal [peroxisome]
   MetaNetX MNXR103182

219. Transport of pristanoylcoa from cytosol to peroxisomes.
   ATP [cytoplasm] + H2O [cytoplasm] + Pristanoyl Coenzyme A [cytoplasm] + 77.9089 prot_P55096 [cytoplasm] -> ADP [cytoplasm] + H+ [cytoplasm] + Orthophosphate [cytoplasm] + Pristanoyl Coenzyme A [peroxisome]
   Genes: Abcd3
   MetaNetX MNXR103183

220. Pristcoa peroxisomal transport
   Pristanoyl Coenzyme A [peroxisome] -> Pristanoyl Coenzyme A [cytoplasm]
   MetaNetX MNXR103184

221. Pristcoa peroxisomal transport (reversible)
   Pristanoyl Coenzyme A [cytoplasm] -> Pristanoyl Coenzyme A [peroxisome]
   MetaNetX MNXR103184

222. Prist peroxisomal transport
   Pristanic Acid [peroxisome] -> Pristanic Acid [cytoplasm]
   MetaNetX MNXR103185

223. Prist peroxisomal transport (reversible)
   Pristanic Acid [cytoplasm] -> Pristanic Acid [peroxisome]
   MetaNetX MNXR103185

224. Transport of phytanoylcoa from cytosol to peroxisomes.
   ATP [cytoplasm] + H2O [cytoplasm] + Phytanoyl Coenzyme A [cytoplasm] + 82.6707 prot_P55096 [cytoplasm] -> ADP [cytoplasm] + H+ [cytoplasm] + Phytanoyl Coenzyme A [peroxisome] + Orthophosphate [cytoplasm]
   Genes: Abcd3
   MetaNetX MNXR104292

225. Sterol carrier protein 2 (reversible)
   Phytanoyl Coenzyme A [peroxisome] + 1.10972 prot_P32020 [cytoplasm] -> Phytanoyl Coenzyme A [cytoplasm]
   Genes: Scp2
   MetaNetX MNXR104293

226. Sterol carrier protein 2
   Phytanoyl Coenzyme A [cytoplasm] + 1.10972 prot_P32020 [cytoplasm] -> Phytanoyl Coenzyme A [peroxisome]
   Genes: Scp2
   MetaNetX MNXR104293

227. Sterol carrier protein 2
   4,8 Dimethylnonanoyl Coenzyme A [cytoplasm] + 1.10972 prot_P32020 [cytoplasm] -> 4,8 Dimethylnonanoyl Coenzyme A [peroxisome]
   Genes: Scp2
   MetaNetX MNXR104294

228. Sterol carrier protein 2 (reversible)
   4,8 Dimethylnonanoyl Coenzyme A [peroxisome] + 1.10972 prot_P32020 [cytoplasm] -> 4,8 Dimethylnonanoyl Coenzyme A [cytoplasm]
   Genes: Scp2
   MetaNetX MNXR104294

229. L-serine transport, peroxisomal
   L-Serine [cytoplasm] -> L-Serine [peroxisome]
   Rhea 35031, 35032; MetaNetX MNXR104354

230. L-serine transport, peroxisomal (reversible)
   L-Serine [peroxisome] -> L-Serine [cytoplasm]
   Rhea 35031, 35032; MetaNetX MNXR104354

231. Transport of Stearoyl-CoA from cytosol to peroxisomes
   ATP [cytoplasm] + H2O [cytoplasm] + 0.0505302 prot_P48410 [cytoplasm] + Stearoyl Coenzyme A (N-C18:0 Coenzyme A) [cytoplasm] -> ADP [cytoplasm] + H+ [cytoplasm] + Orthophosphate [cytoplasm] + Stearoyl Coenzyme A (N-C18:0 Coenzyme A) [peroxisome]
   Genes: Abcd1
   MetaNetX MNXR104597

232. Fatty acid intracellular transport (reversible)
   Stearoyl Coenzyme A (N-C18:0 Coenzyme A) [peroxisome] -> Stearoyl Coenzyme A (N-C18:0 Coenzyme A) [cytoplasm]
   MetaNetX MNXR104598

233. Fatty acid intracellular transport
   Stearoyl Coenzyme A (N-C18:0 Coenzyme A) [cytoplasm] -> Stearoyl Coenzyme A (N-C18:0 Coenzyme A) [peroxisome]
   MetaNetX MNXR104598

234. Succinate transporter, peroxisome
   Succinate [cytoplasm] -> Succinate [peroxisome]
   MetaNetX MNXR104619

235. Succinate transporter, peroxisome (reversible)
   Succinate [peroxisome] -> Succinate [cytoplasm]
   MetaNetX MNXR104619

236. Bile acid intracellular transport
   Taurocholic acid [peroxisome] -> Taurocholic acid [cytoplasm]
   MetaNetX MNXR104745

237. Bile acid intracellular transport (reversible)
   Taurocholic acid [cytoplasm] -> Taurocholic acid [peroxisome]
   MetaNetX MNXR104745

238. Bile acid intracellular transport
   Taurochenodeoxycholate [peroxisome] -> Taurochenodeoxycholate [cytoplasm]
   MetaNetX MNXR104750

239. Bile acid intracellular transport (reversible)
   Taurochenodeoxycholate [cytoplasm] -> Taurochenodeoxycholate [peroxisome]
   MetaNetX MNXR104750

240. Fatty acid intracellular transport
   Tetracosa-6,9,12,15,18,21-All-Cis-Hexaenoyl Coenzyme A [cytoplasm] -> Tetracosa-6,9,12,15,18,21-All-Cis-Hexaenoyl Coenzyme A [peroxisome]
   MetaNetX MNXR104782

241. Fatty acid intracellular transport (reversible)
   Tetracosa-6,9,12,15,18,21-All-Cis-Hexaenoyl Coenzyme A [peroxisome] -> Tetracosa-6,9,12,15,18,21-All-Cis-Hexaenoyl Coenzyme A [cytoplasm]
   MetaNetX MNXR104782

242. Fatty acid intracellular transport
   (9Z,12Z,15Z,18Z,21Z)-Tetracosapentaenoyl Coenzyme A [cytoplasm] -> (9Z,12Z,15Z,18Z,21Z)-Tetracosapentaenoyl Coenzyme A [peroxisome]
   MetaNetX MNXR104784

243. Fatty acid intracellular transport (reversible)
   (9Z,12Z,15Z,18Z,21Z)-Tetracosapentaenoyl Coenzyme A [peroxisome] -> (9Z,12Z,15Z,18Z,21Z)-Tetracosapentaenoyl Coenzyme A [cytoplasm]
   MetaNetX MNXR104784

244. Fatty acid intracellular transport
   Tetracosa-6,9,12,15,18-All-Cis-Pentaenoyl Coenzyme A [cytoplasm] -> Tetracosa-6,9,12,15,18-All-Cis-Pentaenoyl Coenzyme A [peroxisome]
   MetaNetX MNXR104788

245. Fatty acid intracellular transport (reversible)
   Tetracosa-6,9,12,15,18-All-Cis-Pentaenoyl Coenzyme A [peroxisome] -> Tetracosa-6,9,12,15,18-All-Cis-Pentaenoyl Coenzyme A [cytoplasm]
   MetaNetX MNXR104788

246. Fatty acid intracellular transport
   (9Z,12Z,15Z,18Z)-Tetracosatetraenoyl Coenzyme A [cytoplasm] -> (9Z,12Z,15Z,18Z)-Tetracosatetraenoyl Coenzyme A [peroxisome]
   MetaNetX MNXR104792

247. Fatty acid intracellular transport (reversible)
   (9Z,12Z,15Z,18Z)-Tetracosatetraenoyl Coenzyme A [peroxisome] -> (9Z,12Z,15Z,18Z)-Tetracosatetraenoyl Coenzyme A [cytoplasm]
   MetaNetX MNXR104792

248. 2,3,4,5-Tetrahydropyridine-2-carboxylate transport, peroxisomal
   1-Piperideine-6-Carboxylate [cytoplasm] -> 1-Piperideine-6-Carboxylate [peroxisome]
   MetaNetX MNXR138865

249. 2,3,4,5-Tetrahydropyridine-2-carboxylate transport, peroxisomal (reversible)
   1-Piperideine-6-Carboxylate [peroxisome] -> 1-Piperideine-6-Carboxylate [cytoplasm]
   MetaNetX MNXR138865

250. Fatty acid intracellular transport
   Eicosa-5,8,11,14,17-All-Cis-Pentaenoyl Coenzyme A [cytoplasm] -> Eicosa-5,8,11,14,17-All-Cis-Pentaenoyl Coenzyme A [peroxisome]
   MetaNetX MNXR104902

251. Fatty acid intracellular transport (reversible)
   Eicosa-5,8,11,14,17-All-Cis-Pentaenoyl Coenzyme A [peroxisome] -> Eicosa-5,8,11,14,17-All-Cis-Pentaenoyl Coenzyme A [cytoplasm]
   MetaNetX MNXR104902

252. MCT 1 Transport reaction
   (R)-Mevalonate [cytoplasm] + 1.52819 prot_P53986 [cytoplasm] -> (R)-Mevalonate [peroxisome]
   Genes: Slc16a1
   MetaNetX MNXR105406

253. MCT 1 Transport reaction (reversible)
   (R)-Mevalonate [peroxisome] + 1.52819 prot_P53986 [cytoplasm] -> (R)-Mevalonate [cytoplasm]
   Genes: Slc16a1
   MetaNetX MNXR105406

254. Postulated transport reaction
   Choloyl Coenzyme A [peroxisome] -> Choloyl Coenzyme A [cytoplasm]
   MetaNetX MNXR105412

255. Postulated transport reaction (reversible)
   Choloyl Coenzyme A [cytoplasm] -> Choloyl Coenzyme A [peroxisome]
   MetaNetX MNXR105412

256. ATP-binding Cassette (ABC) TCDB:3.A.1.203.3
   ATP [cytoplasm] + Choloyl Coenzyme A [cytoplasm] + H2O [cytoplasm] + 0.0505302 prot_P48410 [cytoplasm] -> ADP [cytoplasm] + Choloyl Coenzyme A [peroxisome] + H+ [cytoplasm] + Orthophosphate [cytoplasm]
   Genes: Abcd1
   MetaNetX MNXR106313

257. Postulated transport reaction
   Chenodeoxycholoyl Coenzyme A [peroxisome] -> Chenodeoxycholoyl Coenzyme A [cytoplasm]
   MetaNetX MNXR105425

258. Postulated transport reaction (reversible)
   Chenodeoxycholoyl Coenzyme A [cytoplasm] -> Chenodeoxycholoyl Coenzyme A [peroxisome]
   MetaNetX MNXR105425

259. Postulated transport reaction
   Propanoyl Coenzyme A [cytoplasm] -> Propanoyl Coenzyme A [peroxisome]
   MetaNetX MNXR103102

260. Postulated transport reaction (reversible)
   Propanoyl Coenzyme A [peroxisome] -> Propanoyl Coenzyme A [cytoplasm]
   MetaNetX MNXR103102

261. ATP-binding Cassette (ABC) TCDB:3.A.1.203.3
   ATP [cytoplasm] + H2O [cytoplasm] + Propanoyl Coenzyme A [cytoplasm] + 0.0505302 prot_P48410 [cytoplasm] -> ADP [cytoplasm] + H+ [cytoplasm] + Orthophosphate [cytoplasm] + Propanoyl Coenzyme A [peroxisome]
   Genes: Abcd1
   MetaNetX MNXR106312

262. Free diffusion
   Dihydroxyacetone Phosphate [cytoplasm] -> Dihydroxyacetone Phosphate [peroxisome]
   MetaNetX MNXR97366

263. Free diffusion (reversible)
   Dihydroxyacetone Phosphate [peroxisome] -> Dihydroxyacetone Phosphate [cytoplasm]
   MetaNetX MNXR97366

Subsystem: Transport, peroxisomal